Pathway: Naphthalene degradation - Acinetobacter sp. TGL-Y2
KEGG pathway acv00626
Organism: Acinetobacter sp. TGL-Y2 (Prokaryotes > Bacteria > other Gammaproteobacteria > Acinetobacter)
Derived from the reference map by orthology, which does not show that the pathway is active here.
Class: Metabolism > Xenobiotics biodegradation and metabolism

## Reactions
  1-Hydroxymethylnaphthalene => 1-Naphthaldehyde. 1-Hydroxymethylnaphthalene + NAD+ <=> 1-Naphthaldehyde + NADH + H+ (R06917, EC 1.1.1.1). Catalysed by S-(hydroxymethyl)glutathione dehydrogenase / alcohol dehydrogenase: AMD27_08110.
  (2-Naphthyl)methanol => 2-Naphthaldehyde. (2-Naphthyl)methanol + NAD+ <=> 2-Naphthaldehyde + NADH + H+ (R06927, EC 1.1.1.1). Catalysed by S-(hydroxymethyl)glutathione dehydrogenase / alcohol dehydrogenase: AMD27_08110.
